Pyruvate metabolism in Saccharopolyspora erythraea (strain NRRL 23338)
Subsystem of Path2Models BMID000000140957, a genome-scale metabolic model of Saccharopolyspora erythraea (strain NRRL 23338). It holds 45 reactions and 124 genes.
The model assigns no subsystems; reactions are grouped by the KEGG pathway of their KEGG reaction, so a group may be only a fragment of its pathway. Arrows are two-way because the pipeline did not curate directions.

1. Acetyl-CoA:acetyl-CoA C-acetyltransferase, EC 2.3.1.16, 2.3.1.9
   CoA + acetoacetyl-CoA(4-) <-> 2 acetyl-CoA(4-)  (intracellular)
   Genes: SACE_RS04380 or SACE_RS05810 or SACE_RS13285 or SACE_RS19465 or SACE_RS29945 or SACE_RS30575 or SACE_RS35260

2. acetyl-CoA:enzyme N6-(dihydrolipoyl)lysine S-acetyltransferase, EC 2.3.1.12
   dihydrolipoylprotein + acetyl-CoA(4-) <-> CoA + [Dihydrolipoyllysine-residue acetyltransferase] S-acetyldihydrolipoyllysine  (intracellular)
   Genes: SACE_RS11740 or SACE_RS19175 or SACE_RS23065 or SACE_RS26550 or SACE_RS27205 or SACE_RS35220 or aceE or lpdA or SACE_RS11745 or pdhA or SACE_RS19165 or SACE_RS19170 or SACE_RS23055 or SACE_RS23060 or SACE_RS26540 or SACE_RS26545 or SACE_RS27210 or pdhA or lpdA or SACE_RS31390 or pdhA or SACE_RS35215

3. R03270, EC 1.2.4.1
   H(+) + [Dihydrolipoyllysine-residue acetyltransferase] S-acetyldihydrolipoyllysine + Thiamine diphosphate <-> 2-Hydroxyethyl-ThPP + Enzyme N6-(lipoyl)lysine  (intracellular)
   Genes: aceE or SACE_RS11745 or pdhA or SACE_RS19165 or SACE_RS19170 or SACE_RS23055 or SACE_RS23060 or SACE_RS26540 or SACE_RS26545 or SACE_RS27210 or pdhA or pdhA or SACE_RS35215 or lpdA or SACE_RS11740 or SACE_RS19175 or SACE_RS23065 or SACE_RS26550 or SACE_RS27205 or lpdA or SACE_RS31390 or SACE_RS35220

4. pyruvate:thiamin diphosphate acetaldehydetransferase (decarboxylating), EC 1.2.4.1, 2.2.1.6, 4.1.1.1
   H(+) + H(+) + pyruvate + Thiamine diphosphate <-> CO(2) + 2-Hydroxyethyl-ThPP  (intracellular)
   Genes: aceE or SACE_RS11745 or pdhA or SACE_RS19165 or SACE_RS19170 or SACE_RS23055 or SACE_RS23060 or SACE_RS26540 or SACE_RS26545 or SACE_RS27210 or pdhA or pdhA or SACE_RS35215 or SACE_RS02970 or SACE_RS16795 or SACE_RS18950 or SACE_RS22135 or SACE_RS26995 or ilvN or SACE_RS29565 or lpdA or SACE_RS11740 or SACE_RS19175 or SACE_RS23065 or SACE_RS26550 or SACE_RS27205 or lpdA or SACE_RS31390 or SACE_RS35220

5. GTP:oxaloacetate carboxy-lyase (adding GTP;phosphoenolpyruvate-forming), EC 4.1.1.32
   H(+) + oxaloacetate + GTP <-> CO(2) + GDP(2-) + phosphoenolpyruvate  (intracellular)
   Genes: SACE_RS35115 or MetaCyc_GD36_207130_MONOMER

6. ITP:oxaloacetate carboxy-lyase (adding ITP; phosphoenolpyruvate-forming), EC 4.1.1.32, 4.1.1.49
   H(+) + CO(2) + phosphoenolpyruvate + IDP <-> ITP(3-) + oxaloacetate  (intracellular)
   Genes: SACE_RS35115

7. (S)-malate:NAD+ oxidoreductase, EC 1.1.1.299, 1.1.1.37, 1.1.1.38
   H(+) + NADH(2-) + oxaloacetate <-> NAD(+) + (S)-malate  (intracellular)
   Genes: SACE_RS17815 or MetaCyc_GD36_203631_MONOMER

8. (S)-malate hydro-lyase (fumarate-forming), EC 4.2.1.2
   H2O + fumarate(2-) <-> (S)-malate  (intracellular)
   Genes: SACE_RS04545 or SACE_RS08765 or MetaCyc_GD36_200921_MONOMER or MetaCyc_GD36_201777_MONOMER

9. (S)-malate:NAD+ oxidoreductase (decarboxylating), EC 1.1.1.38, 1.1.1.39, 1.1.1.40, 4.1.1.3
   NAD(+) + (S)-malate <-> NADH(2-) + CO(2) + pyruvate  (intracellular)
   Genes: SACE_RS02770 or SACE_RS30830 or MetaCyc_GD36_200562_MONOMER or MetaCyc_GD36_206278_MONOMER

10. pyruvate:ubiquinone oxidoreductase, EC 1.2.5.1
   H2O + pyruvate + Ubiquinone <-> CO(2) + acetate + Ubiquinol  (intracellular)
   Genes: SACE_RS05940 or SACE_RS26590

11. Acetaldehyde:NAD+ oxidoreductase, EC 1.17.1.4, 1.2.1.18, 1.2.1.19, 1.2.1.21, 1.2.1.22, 1.2.1.24, 1.2.1.28, 1.2.1.3, 1.2.1.31, 1.2.1.32, 1.2.1.36, 1.2.1.39, 1.2.1.41, 1.2.1.46, 1.2.1.47, 1.2.1.48, 1.2.1.5, 1.2.1.69, 1.2.1.8, 1.5.1.12
   H2O + acetaldehyde + NAD(+) <-> 2 H(+) + NADH(2-) + acetate  (intracellular)
   Genes: SACE_RS06565 or exaC or exaC or SACE_RS18810 or SACE_RS28835 or SACE_RS30010 or SACE_RS31580 or SACE_RS31585 or MetaCyc_GD36_200343_MONOMER or MetaCyc_GD36_201332_MONOMER or MetaCyc_GD36_202359_MONOMER or MetaCyc_GD36_202746_MONOMER or MetaCyc_GD36_202875_MONOMER or MetaCyc_GD36_203834_MONOMER or MetaCyc_GD36_205877_MONOMER or MetaCyc_GD36_206114_MONOMER or MetaCyc_GD36_206430_MONOMER or MetaCyc_GD36_206431_MONOMER

12. ATP:acetate phosphotransferase, EC 2.7.2.1, 2.7.2.15
   acetyl phosphate(2-) + ADP <-> acetate + ATP  (intracellular)
   Genes: SACE_RS09415 or MetaCyc_GD36_201910_MONOMER

13. ATP:acetate adenylyltransferase, EC 6.2.1.1
   H(+) + acetate + ATP <-> diphosphate(3-) + acetyl AMP  (intracellular)
   Genes: acs or acs or acsA or SACE_RS13830 or SACE_RS18920 or acs

14. acetyl adenylate:CoA acetyltransferase, EC 6.2.1.1
   H(+) + AMP + acetyl-CoA(4-) <-> CoA + acetyl AMP  (intracellular)
   Genes: acs or acs or acsA or SACE_RS13830 or SACE_RS18920 or acs

15. diphosphate:acetate phosphotransferase, EC 2.7.2.12
   acetyl phosphate(2-) + phosphate <-> diphosphate(3-) + acetate  (intracellular)
   Genes: SACE_RS09415

16. Acetaldehyde:NADP+ oxidoreductase, EC 1.2.1.3, 1.2.1.4, 1.2.1.5
   H2O + NADP(+) + acetaldehyde <-> 2 H(+) + acetate + NADPH  (intracellular)
   Genes: SACE_RS06565 or exaC or exaC or SACE_RS18810 or SACE_RS28835 or SACE_RS30010 or SACE_RS31580 or SACE_RS31585

17. Acetyl phosphate phosphohydrolase, EC 3.6.1.7
   H2O + acetyl phosphate(2-) <-> H(+) + acetate + phosphate  (intracellular)
   Genes: SACE_RS29120

18. (S)-lactate:oxygen 2-oxidoreductase (decarboxylating), EC 1.13.12.4
   CO(2) + H2O + acetate <-> (S)-lactate + dioxygen  (intracellular)
   Genes: SACE_RS31375 or MetaCyc_GD36_206389_MONOMER

19. (S)-Lactate:ferricytochrome-c 2-oxidoreductase, EC 1.1.2.3
   2 H(+) + pyruvate + 2 ferrocytochrome c <-> (S)-lactate + 2 ferricytochrome c  (intracellular)
   Genes: mftD or SACE_RS20900 or SACE_RS28215

20. (R)-Lactate:ferricytochrome-c 2-oxidoreductase, EC 1.1.2.4
   2 H(+) + pyruvate + 2 ferrocytochrome c <-> 2 ferricytochrome c + (R)-lactate  (intracellular)
   Genes: SACE_RS17640 or SACE_RS18360

21. (R)-S-Lactoylglutathione hydrolase, EC 3.1.2.6
   H(+) + (R)-lactate + glutathione <-> (R)-S-lactoylglutathionate(1-) + H2O  (intracellular)
   Genes: SACE_RS15265 or SACE_RS21530 or SACE_RS21755 or MetaCyc_GD36_203108_MONOMER or MetaCyc_GD36_204394_MONOMER or MetaCyc_GD36_204441_MONOMER

22. (R)-S-Lactoylglutathione methylglyoxal-lyase (isomerizing), EC 4.4.1.5
   methylglyoxal + glutathione <-> (R)-S-lactoylglutathionate(1-)  (intracellular)
   Genes: MetaCyc_GD36_202866_MONOMER

23. (R)-Lactate:NAD+ oxidoreductase, EC 1.1.1.28
   H(+) + NADH(2-) + pyruvate <-> (R)-lactate + NAD(+)  (intracellular)
   Genes: MetaCyc_GD36_203742_MONOMER

24. enzyme N6-(dihydrolipoyl)lysine:NAD+ oxidoreductase, EC 1.8.1.4
   H(+) + NADH(2-) + Enzyme N6-(lipoyl)lysine <-> dihydrolipoylprotein + NAD(+)  (intracellular)
   Genes: lpdA or lpdA or SACE_RS31390 or sucB or SACE_RS19035 or SACE_RS19040 or SACE_RS18830 or aceE or SACE_RS11740 or SACE_RS11745 or pdhA or SACE_RS19165 or SACE_RS19170 or SACE_RS19175 or SACE_RS23055 or SACE_RS23060 or SACE_RS23065 or SACE_RS26540 or SACE_RS26545 or SACE_RS26550 or SACE_RS27205 or SACE_RS27210 or pdhA or pdhA or SACE_RS35215 or SACE_RS35220

25. (S)-Lactate:NAD+ oxidoreductase, EC 1.1.1.27
   H(+) + NADH(2-) + pyruvate <-> (S)-lactate + NAD(+)  (intracellular)
   Genes: mftD or SACE_RS20900 or SACE_RS28215

26. (S)-Lactate:oxaloacetate oxidoreductase, EC 1.1.99.7
   pyruvate + (S)-malate <-> (S)-lactate + oxaloacetate  (intracellular)
   Genes: mftD or SACE_RS20900 or SACE_RS28215

27. Pyruvate:carbon-dioxide ligase (ADP-forming), EC 6.4.1.1
   pyruvate + ATP + bicarbonate <-> H(+) + oxaloacetate + ADP + phosphate  (intracellular)
   Genes: SACE_RS29355 or MetaCyc_GD36_205980_MONOMER

28. (S)-Malate:(acceptor) oxidoreductase, EC 1.1.5.4, 1.1.99.16
   H(+) + FAD + (S)-malate <-> H(+) + FADH2 + oxaloacetate  (intracellular)
   Genes: lhgO

29. ATP:oxaloacetate carboxy-lyase (transphosphorylating;phosphoenolpyruvate-forming), EC 4.1.1.49
   CO(2) + ADP + phosphoenolpyruvate <-> ATP + oxaloacetate  (intracellular)
   Genes: SACE_RS35115

30. phosphate:oxaloacetate carboxy-lyase (adding phosphate;phosphoenolpyruvate-forming), EC 4.1.1.31
   H(+) + oxaloacetate + phosphate <-> CO(2) + H2O + phosphoenolpyruvate  (intracellular)
   Genes: SACE_RS35115

31. pyruvate:ferredoxin 2-oxidoreductase (CoA-acetylating), EC 1.2.7.-, 1.2.7.1
   H(+) + CO(2) + reduced ferredoxin + acetyl-CoA(4-) <-> CoA + oxidized ferredoxin + pyruvate  (intracellular)
   Genes: aceE or lpdA or SACE_RS11740 or SACE_RS11745 or pdhA or SACE_RS19165 or SACE_RS19170 or SACE_RS19175 or SACE_RS23055 or SACE_RS23060 or SACE_RS23065 or SACE_RS26540 or SACE_RS26545 or SACE_RS26550 or SACE_RS27205 or SACE_RS27210 or pdhA or lpdA or SACE_RS31390 or pdhA or SACE_RS35215 or SACE_RS35220

32. ATP:pyruvate 2-O-phosphotransferase, EC 2.7.1.40
   pyruvate + ATP <-> H(+) + ADP + phosphoenolpyruvate  (intracellular)
   Genes: pyk or ndk or SACE_RS01905 or ppsA or SACE_RS12130 or SACE_RS35350 or MetaCyc_GD36_205594_MONOMER

33. ATP:pyruvate,water phosphotransferase, EC 2.7.9.2
   H2O + pyruvate + ATP <-> 2 H(+) + AMP + phosphoenolpyruvate + phosphate  (intracellular)
   Genes: SACE_RS01905 or ppsA or SACE_RS12130 or SACE_RS35350 or pyk or MetaCyc_GD36_200388_MONOMER or MetaCyc_GD36_202439_MONOMER or MetaCyc_GD36_202461_MONOMER or MetaCyc_GD36_207180_MONOMER

34. NTP:pyruvate O2-phosphotransferase, EC 2.7.1.40
   pyruvate + ribonucleoside triphosphate <-> ribonucleoside diphosphate + phosphoenolpyruvate  (intracellular)
   Genes: pyk or SACE_RS01905 or ppsA or SACE_RS12130 or SACE_RS35350

35. Acetyl-CoA:formate C-acetyltransferase, EC 1.97.1.4, 2.3.1.54
   CoA + pyruvate <-> acetyl-CoA(4-) + formate  (intracellular)
   Genes: aceE or lpdA or SACE_RS11740 or SACE_RS11745 or pdhA or SACE_RS19165 or SACE_RS19170 or SACE_RS19175 or SACE_RS23055 or SACE_RS23060 or SACE_RS23065 or SACE_RS26540 or SACE_RS26545 or SACE_RS26550 or SACE_RS27205 or SACE_RS27210 or pdhA or lpdA or SACE_RS31390 or pdhA or SACE_RS35215 or SACE_RS35220

36. Acetyl-CoA:carbon-dioxide ligase (ADP-forming), EC 6.4.1.2
   H(+) + malonyl-CoA(5-) + ADP + phosphate <-> acetyl-CoA(4-) + ATP + bicarbonate  (intracellular)
   Genes: SACE_RS00125 or SACE_RS00130 or accC or SACE_RS18695 or SACE_RS16490 or SACE_RS31315 or SACE_RS33955

37. acetyl-CoA:3-methyl-2-oxobutanoate C-acetyltransferase (thioester-hydrolysing, carboxymethyl-forming), EC 2.3.3.13, 4.1.3.12
   H2O + acetyl-CoA(4-) + 3-methyl-2-oxobutanoate <-> H(+) + CoA + (2S)-2-isopropylmalate(2-)  (intracellular)
   Genes: leuA or leuA or cimA or MetaCyc_GD36_200273_MONOMER or MetaCyc_GD36_205581_MONOMER or MetaCyc_GD36_206016_MONOMER

38. acetyl-CoA:glyoxylate C-acetyltransferase (thioester-hydrolysing, carboxymethyl-forming), EC 2.3.3.9, 4.1.3.2
   H2O + acetyl-CoA(4-) + glyoxylate <-> H(+) + CoA + (S)-malate  (intracellular)
   Genes: aceB or MetaCyc_GD36_206620_MONOMER

39. (S)-malate:NADP+ oxidoreductase, EC 1.1.1.299, 1.1.1.82
   H(+) + oxaloacetate + NADPH <-> NADP(+) + (S)-malate  (intracellular)
   Genes: SACE_RS17815

40. (S)-Malate:NADP+ oxidoreductase(oxaloacetate-decarboxylating), EC 1.1.1.38, 1.1.1.39, 1.1.1.40, 4.1.1.3
   CO(2) + pyruvate + NADPH <-> NADP(+) + (S)-malate  (intracellular)

41. Acetate:CoA ligase (ADP-forming), EC 6.2.1.13
   CoA + acetate + ATP <-> acetyl-CoA(4-) + ADP + phosphate  (intracellular)
   Genes: acs or acs or acsA or SACE_RS13830 or SACE_RS18920 or acs

42. acetyl-CoA:phosphate acetyltransferase, EC 2.3.1.8
   CoA + acetyl phosphate(2-) <-> acetyl-CoA(4-) + phosphate  (intracellular)

43. acetaldehyde:NAD+ oxidoreductase (CoA-acetylating), EC 1.2.1.10
   H(+) + NADH(2-) + acetyl-CoA(4-) <-> CoA + acetaldehyde + NAD(+)  (intracellular)

44. oxaloacetate carboxy-lyase (pyruvate-forming), EC 1.1.1.38, 1.1.1.40, 4.1.1.-, 4.1.1.3
   H(+) + oxaloacetate <-> CO(2) + pyruvate  (intracellular)
   Genes: SACE_RS29355

45. Succinate:ubiquinone oxidoreductase, EC 1.3.5.1
   succinate(2-) + Ubiquinone <-> Ubiquinol + fumarate(2-)  (intracellular)
   Genes: SACE_RS05710 or SACE_RS05715 or sdhC or SACE_RS31665 or sdhA or SACE_RS31675